One subsystem of Lactobacillus brevis TMW 1.313 (Tjmoutinho/Lactobacillus), a genome-scale metabolic model of Levilactobacillus brevis: 3 reactions.
The model file names no subsystems; reactions are grouped by the subsystem or pathway that their identifiers have in BiGG, VMH, KEGG or MetaCyc, so a group may be only a fragment of its pathway.

- L-2-Amino-6-oxopimelate => H2O + H+ + tetrahydrodipicolinate in the cytosol. rxn03012 (EC 3.5.99.-), no gene assigned.
- ATP + meso-2,6-Diaminopimelate + UDP-N-acetylmuramoyl-L-alanyl-D-glutamate => ADP + Phosphate + H+ + UDP-N-acetylmuramoyl-L-alanyl-D-gamma-glutamyl-meso-2-6-diaminopimelate in the cytosol. UDP-N-acetylmuramoyl-L-alanyl-D-glutamate:(L)-meso-2,6-diaminoheptanedioate gamma-ligase (ADP-forming) (EC 6.3.2.13), no gene assigned.
- ATP + Ala-Ala + UDP-N-acetylmuramoyl-L-alanyl-D-gamma-glutamyl-meso-2-6-diaminopimelate => ADP + Phosphate + H+ + UDP-N-acetylmuramoyl-L-alanyl-D-glutamyl-6-carboxy-L-lysyl-D-alanyl- D-alanine in the cytosol. UDP-N-acetylmuramoyl-L-alanyl-D-glutamyl-meso-2,6-diaminoheptanedioate:D-alanyl-D-alanine ligase(ADP-forming) (EC 6.3.2.10, 6.3.2.15), no gene assigned.

Subsystem: Lysine biosynthesis